Ether lipid metabolism in Enterobacter sp. 638
Subsystem of Enterobacter_3 (cgj-tang/MAMBO_MCMC_run), a genome-scale metabolic model of Enterobacter sp. 638. It holds 3 reactions and 2 genes.
The model file names no subsystems; reactions are grouped by the subsystem or pathway that their identifiers have in BiGG, VMH, KEGG or MetaCyc, so a group may be only a fragment of its pathway.

reaction | equation | compartment | EC | gene rule | PMID
rxn07261 | CMP + 2 H+ + Plasmenylethanolamine <=> CDPethanolamine + 1-Alkenyl-2-acylglycerol | cytosol_0 | 2.7.8.1 | fig|399742.10.peg.763 | -
CDPethanolamine 1 alkyl 2 acylglycerol ethanolaminephosphotransferase | CDPethanolamine + 1-Alkyl-2-acylglycerol <=> CMP + 2 H+ + 1-Alkyl-2-acylglycerophosphoethanolamine | cytosol_0 | 2.7.8.1 | fig|399742.10.peg.763 | -
Acetyl-CoA:1-alkyl-sn-glycero-3-phosphate 2-O-acetyltransferase | Acetyl-CoA + 1-Alkyl-sn-glycero-3-phosphate <=> CoA + 2-Acetyl-1-alkyl-sn-glycero-3-phosphate | cytosol_0 | 2.3.1.105 | fig|399742.10.peg.1838 | -